AGORA2 Streptococcus pneumoniae GA44128, a genome-scale metabolic model of Streptococcus pneumoniae GA44128: subsystems with one or two reactions

- 2-Hydroxymuconate <-> 4-Oxalocrotonate in the cytosol. 4-oxalocrotonate tautomerase (EC 5.3.2.6), encoded by CN71_RS08355.
Subsystem: Benzoate degradation

- (S)-2-Acetolactate + H+ -> (R)-Acetoin + CO2 in the cytosol. acetolactate decarboxylase (EC 4.1.1.5), encoded by CN71_RS09840.
- (R)-Acetoin + CoA + NAD+ <-> Acetaldehyde + Acetyl-CoA + H+ + NADH in the cytosol. acetoin dehydrogenase complex (EC 2.3.1.190), encoded by CN71_RS08980 and CN71_RS08985 and CN71_RS08975 and CN71_RS08970.
Subsystem: Butanoate metabolism

- acyl carrier protein + Acetyl-CoA <-> Acetyl-ACP + CoA in the cytosol. Acetyl Coenzyme A Acp Transacylase (EC 2.3.1.38), encoded by CN71_RS05310 and CN71_RS05335.
- acyl carrier protein + Malonyl-CoA <-> CoA + Malonyl-[acyl-carrier protein] in the cytosol. Malonyl Coenzyme A-Acp Transacylase (EC 2.3.1.85), encoded by CN71_RS05325.
Subsystem: Fatty acid oxidation

- L-ascorbate-6-phosphate + H2O -> 3-keto-L-gulonate-6-phosphate + H+ in the cytosol. L-ascorbate 6-phosphate lactonase (EC 3.1.1.-), encoded by CN71_RS12965.
Subsystem: Ascorbate and aldarate metabolism

- Holocarboxylase (biotin covalent bound to Lys residue of apoC) + ATP + Bicarbonate -> ADP + Carboxybiotin-carboxyl-carrier protein + H+ + phosphate in the cytosol. biotin-carboxyl-carrier-protein:carbon-dioxide ligase (ADP-forming), encoded by CN71_RS05350 and CN71_RS12200 and CN71_RS05340 and unknown gene.
Subsystem: Biotin metabolism

- Fumarate + Menaquinol 8 -> Menaquinone 8 + Succinate in the cytosol. fumarate reductase (EC 1.3.99.1), no gene assigned.
- 2-Demethylmenaquinol 8 + Fumarate -> 2-Demethylmenaquinone 8 + Succinate in the cytosol. fumarate reductase (EC 1.3.99.1), no gene assigned.
Subsystem: Citric acid cycle

- dTTP + D-Glucose 1-phosphate + H+ -> dTDP-glucose(2-) + Diphosphate in the cytosol. Glucose-1-Phosphate Thymidylyltransferase (EC 2.7.7.24), encoded by CN71_RS05020.
- dTDP-glucose(2-) -> dTDP-4-dehydro-6-deoxy-alpha-D-glucose(2-) + H2O in the cytosol. DTDPglucose 4, 6-Dehydratase (EC 4.2.1.46), encoded by CN71_RS05030.
Subsystem: Nucleotide sugar metabolism

- phosphate + Sucrose <-> D-Fructose + D-Glucose 1-phosphate in the cytosol. Glucosyltransferase IV, reversible (EC 2.4.1.-), encoded by CN71_RS12165.
- dTDP-4-dehydro-6-deoxy-L-mannose(2-) + H+ + NADPH <-> dTDP-L-rhamnose + NADP+ in the cytosol. dTDP-4-dehydrorhamnose reductase, reversible (EC 1.1.1.133), encoded by CN71_RS05035.
Subsystem: Lipopolysaccharide biosynthesis

- L-Glutamyl-tRNA(Glu) + H+ + NADPH -> L-Glutamate 1-semialdehyde + NADP+ + tRNA (Glu) in the cytosol. glutamyl-tRNA reductase (EC 1.2.1.70), no gene assigned.
- ATP + L-glutamate + tRNA (Glu) -> AMP + L-Glutamyl-tRNA(Glu) + Diphosphate in the cytosol. Glutamyl-tRNA synthetase (EC 6.1.1.17), encoded by CN71_RS13550.
Subsystem: tRNA Charging

- CO2 + H2O <-> H+ + Bicarbonate in the cytosol. Carboxylic Acid Dissociation (EC 4.2.1.1), encoded by CN71_RS03350.
Subsystem: Miscellaneous

- H2O + Isochorismate -> 2,3-Dihydro-2,3-dihydroxybenzoate + Pyruvate in the cytosol. isochorismatase (EC 3.3.2.1), encoded by CN71_RS11475.
Subsystem: Biosynthesis of siderophore group nonribosomal peptides

- 2-phosphonatoglycolate(3-) + H2O -> glycolate + phosphate in the cytosol. Phosphoglycolate Phosphatase (EC 3.1.3.18), encoded by CN71_RS03720.
Subsystem: Glyoxylate and dicarboxylate metabolism

- H2O + Diphosphate -> H+ + 2 phosphate in the cytosol. Inorganic Diphosphatase (EC 3.6.1.1), encoded by CN71_RS10465.
Subsystem: Oxidative phosphorylation

- ATP + Lipoate <-> lipoyl-AMP(1-) + Diphosphate in the cytosol. RE1944 (EC 2.3.1.65), encoded by CN71_RS08965.
Subsystem: Lipoate metabolism

- 2 H+ + 2 superoxide -> Hydrogen peroxide + O2 in the cytosol. Superoxide Dismutase (EC 1.15.1.1), encoded by CN71_RS06890.
- Hydrogen peroxide + Reduced thioredoxin -> 2 H2O + Oxidized thioredoxin in the cytosol. hydrogen peroxide reductase (thioredoxin) (EC 1.11.1.7), encoded by CN71_RS11535.
Subsystem: ROS detoxification

- H2O + Peptide-L-methionine + Oxidized thioredoxin <-> Peptide-L-methionine (R)-S-oxide + Reduced thioredoxin in the cytosol. Peptide-methionine thioredoxin-disulfide S-oxidoreductase, encoded by CN71_RS09675 or CN71_RS06320.
Subsystem: Others

- H+ + NADPH + Oxidized thioredoxin <-> NADP+ + Reduced thioredoxin in the cytosol. Thioredoxin reductase (EC 1.8.1.9), encoded by CN71_RS10630 or CN71_RS10085.
Subsystem: Sulfur metabolism

- formaldehyde + D-xylulose 5-phosphate(2-) <-> glycerone + Glyceraldehyde 3-phosphate in the cytosol. D-Xylulose-5-phosphate:formaldehyde glycolaldehydetransferase, no gene assigned.
Subsystem: Methane metabolism

- ATP + D-glycerate -> 3-Phospho-D-glycerate + ADP + H+ in the cytosol. ATP:(R)-Glycerate 3-Phosphotransferase Ec:2.7.1.31, encoded by CN71_RS05895 or CN71_RS04185 or CN71_RS08890.
Subsystem: Unassigned